GintestinalisAssemblageADH (maureencarey/paradigm): Sphingolipid metabolism
Organism: an organism or community that the file does not name
3 reactions and 3 genes.
The model file names no subsystems; reactions are grouped by the subsystem or pathway that their identifiers have in BiGG, VMH, KEGG or MetaCyc, so a group may be only a fragment of its pathway.

- H+ + Palmitoyl-CoA (n-C16:0CoA) + L-Serine => 3 Dehydrosphinganine + CO2 + CoA in the cytoplasm. Serine C palmitoyltransferase (EC 2.3.1.50), encoded by (DHA2_14374-t26_1-p1 and DHA2_150155-t26_1-p1) or DHA2_14374-t26_1-p1. Rhea 14763, 14762; KEGG R01281; MetaNetX MNXR104347.
- Ceramide 2 Phytosphingosinen C240 + H+ + NADPH + O2 => Ceramide 3 Phytosphingosinen C240OH + H2O + NADP+ in the cytoplasm. Ceramide 3 synthase  24C, encoded by DHA2_27747-t26_1-p1. MetaNetX MNXR96642.
- Ceramide 2 Phytosphingosinen C260 + H+ + NADPH + O2 => Ceramide 3 Phytosphingosinen C260OH + H2O + NADP+ in the cytoplasm. Ceramide 3 synthase  26C, encoded by DHA2_27747-t26_1-p1. MetaNetX MNXR96643.